One subsystem of ST32111_grampos_2022gapclosed (jeremymchacon/comets_protocols), a genome-scale metabolic model of an organism or community that the file does not name: 16 reactions and 18 genes.
The model file names no subsystems; reactions are grouped by the subsystem or pathway that their identifiers have in BiGG, VMH, KEGG or MetaCyc, so a group may be only a fragment of its pathway.

1. Allantoate amidinohydrolase  reversible, EC 3.5.3.4
   Allantoate + H2O ⇌ (-)-Ureidoglycolate + Urea  (cytosol)
   Genes: G_ST2785554285 or ST2785557091

2. Phosphoribosylpyrophosphate synthetase, EC 2.7.6.1
   ATP + Alpha-D-Ribose 5-phosphate ⇌ AMP + H+ + 5-Phospho-alpha-D-ribose 1-diphosphate  (cytosol)
   Genes: ST2785557037

3. ATP phosphoribosyltransferase, EC 2.4.2.17
   ATP + 5-Phospho-alpha-D-ribose 1-diphosphate → Diphosphate + 1-(5-Phosphoribosyl)-ATP  (cytosol)
   Genes: ST2785558630

4. Phosphoribosyl-ATP pyrophosphatase, EC 3.6.1.31
   H2O + 1-(5-Phosphoribosyl)-ATP → H+ + Diphosphate + 1-(5-Phosphoribosyl)-AMP  (cytosol)
   Genes: ST2785558629

5. Phosphoribosyl-AMP cyclohydrolase, EC 3.5.4.19
   H2O + 1-(5-Phosphoribosyl)-AMP → 1-(5-Phosphoribosyl)-5-[(5-phosphoribosylamino)methylideneamino]imidazole-4-carboxamide  (cytosol)
   Genes: ST2785557993

6. 1-(5-phosphoribosyl)-5-[(5-phosphoribosylamino)methylideneamino)imidazole-4-carboxamide isomerase, EC 5.3.1.16
   1-(5-Phosphoribosyl)-5-[(5-phosphoribosylamino)methylideneamino]imidazole-4-carboxamide ⇌ 5-[(5-phospho-1-deoxyribulos-1-ylamino)methylideneamino]-1-(5-phosphoribosyl)imidazole-4-carboxamide  (cytosol)
   Genes: ST2785557989

7. Imidazole-glycerol-3-phosphate synthase, EC 4.1.3.-
   L-Glutamine + 5-[(5-phospho-1-deoxyribulos-1-ylamino)methylideneamino]-1-(5-phosphoribosyl)imidazole-4-carboxamide → 5-Amino-1-(5-Phospho-D-ribosyl)imidazole-4-carboxamide + D-erythro-1-(Imidazol-4-yl)glycerol 3-phosphate + L-Glutamate + H+  (cytosol)
   Genes: ST2785557991

8. Imidazoleglycerol-phosphate dehydratase, EC 4.2.1.19
   D-erythro-1-(Imidazol-4-yl)glycerol 3-phosphate → H2O + 3-(Imidazol-4-yl)-2-oxopropyl phosphate  (cytosol)
   Genes: ST2785557986

9. Histidinol-phosphate transaminase, EC 2.6.1.9
   L-Glutamate + 3-(Imidazol-4-yl)-2-oxopropyl phosphate → 2-Oxoglutarate + L-Histidinol phosphate  (cytosol)
   Genes: G_ST2785556452 or ST2785557985 or ST2785558171

10. Histidinol-phosphatase, EC 3.1.3.15
   H2O + L-Histidinol phosphate → L-Histidinol + Phosphate  (cytosol)
   Genes: ST2785554249

11. Histidinol dehydrogenase, EC 1.1.1.23
   H2O + L-Histidinol + 2 NAD+ → 3 H+ + L-Histidine + 2 NADH  (cytosol)
   Genes: ST2785557984

12. Histidase r, EC 4.3.1.3
   L-Histidine → Ammonium + Urocanate  (cytosol)
   Genes: ST2785555443

13. Urocanase, EC 4.2.1.49
   H2O + Urocanate → 4-Imidazolone-5-propanoate  (cytosol)
   Genes: ST2785557090

14. Imidazolonepropionase, EC 3.5.2.7
   H2O + 4-Imidazolone-5-propanoate → H+ + N-Formimidoyl-L-glutamate  (cytosol)
   Genes: ST2785557093

15. FORGLUIH, EC 3.5.3.13
   2 H+ + H2O + N-Formimidoyl-L-glutamate → Ammonia + N-Formyl-L-glutamate  (cytosol)
   Genes: ST2785557092

16. N-Formyl-L-glutamate amidohydrolase, EC 3.5.1.68
   H2O + N-Formyl-L-glutamate → Formate + L-Glutamate + 2 H+  (cytosol)

Genes: G_ST2785554285, ST2785557091, ST2785558630, ST2785557092, ST2785555443, ST2785557984, ST2785554249, G_ST2785556452, ST2785557985, ST2785558171, ST2785557991, ST2785557986, ST2785557093, ST2785557993, ST2785558629, ST2785557989, ST2785557037, ST2785557090

Subsystem: Histidine metabolism